A KEGG organism pathway
Organism: Mycobacterium intracellulare subsp. chimaera (Prokaryotes > Bacteria > Actinomycetota > Mycobacterium)
The steps and any description are KEGG's general ones. This genome's genes are matched to them by orthology.

Reactions:
  Cholesterol => Cholest-4-en-3-one. Cholesterol + Oxygen <=> Cholest-4-en-3-one + Hydrogen peroxide (R01459, EC 1.1.3.6). Catalysed by cholesterol oxidase: AN480_22170.
  Cholest-4-en-3-one => Delta4-Dafachronic acid. Cholest-4-en-3-one + 6 Reduced ferredoxin + 6 H+ + 3 Oxygen <=> Delta4-Dafachronic acid + 6 Oxidized ferredoxin + 4 H2O (R11357, EC 1.14.15.29). Catalysed by cholest-4-en-3-one 26-monooxygenase: AN480_13920, AN480_23165, AN480_02630.
  Androstenedione => Androsta-1,4-diene-3,17-dione. Androstenedione + Acceptor <=> Androsta-1,4-diene-3,17-dione + Reduced acceptor (R09884, EC 1.3.99.4). Catalysed by 3-oxosteroid 1-dehydrogenase: AN480_02670, AN480_14585, AN480_15055, AN480_21590, AN480_04835.
  Androsta-1,4-diene-3,17-dione => 9alpha-Hydroxyandrosta-1,4-diene-3,17-dione. Androsta-1,4-diene-3,17-dione + 2 Reduced ferredoxin + 2 H+ + Oxygen <=> 9alpha-Hydroxyandrosta-1,4-diene-3,17-dione + 2 Oxidized ferredoxin + H2O (R09860, EC 1.14.15.30). Catalysed by 3-ketosteroid 9alpha-monooxygenase subunit A: AN480_15050, AN480_02715, AN480_18495; 3-ketosteroid 9alpha-monooxygenase subunit B: AN480_02490, AN480_19995.
  3-Hydroxy-9,10-secoandrosta-1,3,5(10)-triene-9,17-dione => 3,4-Dihydroxy-9,10-secoandrosta-1,3,5(10)-triene-9,17-dione. 3-Hydroxy-9,10-secoandrosta-1,3,5(10)-triene-9,17-dione + Reduced FMN + Oxygen <=> 3,4-Dihydroxy-9,10-secoandrosta-1,3,5(10)-triene-9,17-dione + FMN + H2O (R09819, EC 1.14.14.12). Catalysed by 3-hydroxy-9,10-secoandrosta-1,3,5(10)-triene-9,17-dione monooxygenase: AN480_02495, AN480_14930, AN480_11150; 3-hydroxy-9,10-secoandrosta-1,3,5(10)-triene-9,17-dione monooxygenase reductase component: AN480_02510.
  3,4-Dihydroxy-9,10-secoandrosta-1,3,5(10)-triene-9,17-dione => 3-Hydroxy-5,9,17-trioxo-4,5:9,10-disecoandrosta-1(10),2-dien-4-oate. 3,4-Dihydroxy-9,10-secoandrosta-1,3,5(10)-triene-9,17-dione + Oxygen <=> 3-Hydroxy-5,9,17-trioxo-4,5:9,10-disecoandrosta-1(10),2-dien-4-oate (R04597, EC 1.13.11.25). Catalysed by 3,4-dihydroxy-9,10-secoandrosta-1,3,5(10)-triene-9,17-dione 4,5-dioxygenase: AN480_02505, AN480_14935.
  3-Hydroxy-5,9,17-trioxo-4,5:9,10-disecoandrosta-1(10),2-dien-4-oate => 3-[(3aS,4S,7aS)-7a-Methyl-1,5-dioxo-octahydro-1H-inden-4-yl]propanoate. 3-Hydroxy-5,9,17-trioxo-4,5:9,10-disecoandrosta-1(10),2-dien-4-oate + H2O <=> 3-[(3aS,4S,7aS)-7a-Methyl-1,5-dioxo-octahydro-1H-inden-4-yl]propanoate + (2Z,4Z)-2-Hydroxyhexa-2,4-dienoate (R09883, EC 3.7.1.17). Catalysed by 4,5:9,10-diseco-3-hydroxy-5,9,17-trioxoandrosta-1(10),2-diene-4-oate hydrolase: AN480_02500.
  3-[(3aS,4S,7aS)-7a-Methyl-1,5-dioxo-octahydro-1H-inden-4-yl]propanoate => 3-[(3aS,4S,7aS)-7a-Methyl-1,5-dioxo-octahydro-1H-inden-4-yl]propanoyl-CoA. ATP + 3-[(3aS,4S,7aS)-7a-Methyl-1,5-dioxo-octahydro-1H-inden-4-yl]propanoate + CoA <=> AMP + Diphosphate + 3-[(3aS,4S,7aS)-7a-Methyl-1,5-dioxo-octahydro-1H-inden-4-yl]propanoyl-CoA (R10769, EC 6.2.1.41). Catalysed by HIP---CoA ligase: AN480_02540, AN480_05365.
  Cholest-4-en-3-one => (25R)-3-Oxocholest-4-en-26-oate. Cholest-4-en-3-one + 6 Reduced [2Fe-2S] ferredoxin + 3 Oxygen <=> (25R)-3-Oxocholest-4-en-26-oate + 6 Oxidized [2Fe-2S] ferredoxin + 4 H2O (R11361, EC 1.14.15.28). Catalysed by cholest-4-en-3-one 26-monooxygenase: AN480_00700, AN480_02755.
  Cholesterol => Cholest-4-en-3-one. Cholesterol + NAD+ <=> Cholest-4-en-3-one + NADH + H+ (R09920, EC 1.1.1.145, 5.3.3.1). Catalysed by 3beta-hydroxy-Delta5-steroid dehydrogenase / steroid Delta-isomerase: AN480_06750.
  5alpha-Androstane-3,17-dione => Androstenedione. 5alpha-Androstane-3,17-dione + Acceptor <=> Androstenedione + Reduced acceptor (R01834, EC 1.3.99.5). Catalysed by 3-oxo-5alpha-steroid 4-dehydrogenase: AN480_14940.
  5-Androstene-3,17-dione <=> Androstenedione (R09955, EC 5.3.3.1). Catalysed by steroid Delta-isomerase: AN480_02980, AN480_07710, AN480_06660, AN480_02725.

This pathway is Steroid degradation - Mycobacterium intracellulare subsp. chimaera.
KEGG pathway mchi00984
Class: Metabolism > Xenobiotics biodegradation and metabolism
